One subsystem of 35517.0 (lanl/friendlyNets), a genome-scale metabolic model of [Eubacterium] brachy: 3 reactions and 2 genes.
The model file names no subsystems; reactions are grouped by the subsystem or pathway that their identifiers have in BiGG, VMH, KEGG or MetaCyc, so a group may be only a fragment of its pathway.

1. Glutathione:hydrogen-peroxide oxidoreductase, EC 1.11.1.9
   2 GSH + H2O2 → Oxidized glutathione + 2 H2O  (cytosol)
   Genes: MBF1134698.1

2. glutathione gamma-glutamylaminopeptidase, EC 2.3.2.2, 3.4.19.13
   H2O + GSH → L-Glutamate + Cys-Gly  (cytosol)

3. L-cysteinylglycine dipeptidase, EC 3.4.11.1, 3.4.11.2, 3.4.11.23
   Cys-Gly + H2O ⇌ Glycine + L-Cysteine  (cytosol)
   Genes: MBF1134516.1

Subsystem: Glutathione metabolism